# Taurine and hypotaurine metabolism - Bacteroides fragilis BOB25
KEGG pathway bfb00430
Organism: Bacteroides fragilis BOB25 (Prokaryotes > Bacteria > Bacteroidota > Bacteroides)
Genes are placed on KEGG's reference pathway by orthology. The organism may not use every step.
Class: Metabolism > Metabolism of other amino acids

Phosphate acetyltransferase-acetate kinase pathway, acetyl-CoA => acetate (module M00579, complete in this genome):
1) Acetyl-CoA <=> Acetyl phosphate. Acetyl-CoA + Orthophosphate <=> CoA + Acetyl phosphate (R00230, EC 2.3.1.8). Catalysed by phosphate acetyltransferase: VU15_01630.
2) Acetyl phosphate <=> Acetate. ATP + Acetate <=> ADP + Acetyl phosphate (R00315, EC 2.7.2.1). Catalysed by acetate kinase: VU15_01635.

Further reactions:
L-Cysteate => Taurine. L-Cysteate <=> Taurine + CO2 (R01682, EC 4.1.1.15). Catalysed by glutamate decarboxylase: VU15_01515.
L-Alanine <=> Pyruvate. L-Alanine + NAD+ + H2O <=> Pyruvate + Ammonia + NADH + H+ (R00396, EC 1.4.1.1). Catalysed by alanine dehydrogenase: VU15_06180.
3-Sulfino-L-alanine => Hypotaurine. 3-Sulfino-L-alanine <=> Hypotaurine + CO2 (R02466, EC 4.1.1.15). Catalysed by glutamate decarboxylase: VU15_01515.

Modules complete in this genome:
Phosphate acetyltransferase-acetate kinase pathway, acetyl-CoA => acetate (M00579)
